Other Amino Acid Metabolism in Saccharomyces cerevisiae
Subsystem of yeast_1 (YeastsModels), a genome-scale metabolic model of Saccharomyces cerevisiae. It holds 26 reactions.

1. Aminobutyraldehyde dehydrogenase, mitochondrial, EC 1.2.1.3
   4-Aminobutanal + H2O + NAD+ ⇌ 4-Aminobutanoate + 2 H+ + NADH  (mitochondrion)

2. Aminobutyraldehyde dehydrogenase, mitochondrial, EC 1.2.1.3
   4-Aminobutanal + H2O + NAD+ ⇌ 4-Aminobutanoate + 2 H+ + NADH  (mitochondrion)

3. N-acetylputrescine: oxygen oxireductase (deaminating)
   N-Acetylputrescine + H2O + O2 ⇌ Hydrogen peroxide + N4-Acetylaminobutanal + Ammonium  (cytoplasm)

4. N4-Acetylaminobutanal:NAD+ oxidoreductase
   H2O + N4-Acetylaminobutanal + NAD+ ⇌ 4-Acetamidobutanoate + 2 H+ + NADH  (cytoplasm)

5. 4-acetamidobutyrate deacetylase
   4-Acetamidobutanoate + H2O ⇌ 4-Aminobutanoate + Acetate  (cytoplasm)

6. glycylpeptide N-tetradecanoyltransferase, EC 2.3.1.97
   Glycylpeptide + Tetradecanoyl-CoA (n-C14:0CoA) ⇌ CoA + N-Tetradecanoylglycylpeptide  (cytoplasm)

7. nitrilase
   alpha-Aminopropiononitrile + 2 H2O ⇌ L-Alanine + Ammonium  (cytoplasm)

8. g-glutamyltransferase, EC 2.3.2.2
   L-Alanine + Reduced glutathione ⇌ Cys-Gly + 5-L-Glutamyl-L-alanine  (cytoplasm)

9. nitrilase
   alpha-Aminopropiononitrile + 2 H2O ⇌ L-Alanine + Ammonium  (cytoplasm)

10. nitrilase
   alpha-Aminopropiononitrile + 2 H2O ⇌ L-Alanine + Ammonium  (cytoplasm)

11. nitrilase
   gamma-Amino-gamma-cyanobutanoate + 2 H2O ⇌ L-Glutamate + Ammonium  (cytoplasm)

12. gamma-glutamylcysteine synthetase, EC 6.3.2.2
   ATP + L-Cysteine + L-Glutamate ⇌ ADP + gamma-L-Glutamyl-L-cysteine + H+ + Phosphate  (cytoplasm)

13. glutathione synthetase, EC 6.3.2.3
   ATP + gamma-L-Glutamyl-L-cysteine + Glycine ⇌ ADP + Reduced glutathione + H+ + Phosphate  (cytoplasm)

14. glutathione oxidoreductase, EC 1.8.1.7
   Oxidized glutathione + H+ + NADPH ⇌ 2 Reduced glutathione + NADP+  (cytoplasm)

15. glutathione peridoxase, EC 1.11.1.9
   2 Reduced glutathione + Hydrogen peroxide ⇌ Oxidized glutathione + 2 H2O  (cytoplasm)

16. glutathione oxidoreductase, EC 1.8.1.7
   Oxidized glutathione + H+ + NADPH ⇌ 2 Reduced glutathione + NADP+  (cytoplasm)

17. glutathione oxidoreductase, EC 1.8.1.7
   Oxidized glutathione + H+ + NADPH ⇌ 2 Reduced glutathione + NADP+  (cytoplasm)

18. glutathione oxidoreductase, EC 1.8.1.7
   Oxidized glutathione + H+ + NADPH ⇌ 2 Reduced glutathione + NADP+  (cytoplasm)

19. glutathione peridoxase, EC 1.11.1.15
   2 Reduced glutathione + Hydrogen peroxide ⇌ Oxidized glutathione + 2 H2O  (cytoplasm)

20. glutathione peridoxase
   2 Reduced glutathione + Hydrogen peroxide ⇌ Oxidized glutathione + 2 H2O  (cytoplasm)

21. glutathione peridoxase
   2 Reduced glutathione + Hydrogen peroxide ⇌ Oxidized glutathione + 2 H2O  (cytoplasm)

22. glutathione peridoxase, EC 1.11.1.9
   2 Reduced glutathione + Hydrogen peroxide ⇌ Oxidized glutathione + 2 H2O  (cytoplasm)

23. nitrilase
   gamma-Amino-gamma-cyanobutanoate + 2 H2O ⇌ L-Glutamate + Ammonium  (cytoplasm)

24. nitrilase
   gamma-Amino-gamma-cyanobutanoate + 2 H2O ⇌ L-Glutamate + Ammonium  (cytoplasm)

25. Peptide alpha-N-acetyltransferase, EC 2.3.1.88
   Acetyl-CoA + peptide ⇌ Nalpha-Acetylpeptide + CoA + H+  (cytoplasm)

26. Peptide alpha-N-acetyltransferase
   Acetyl-CoA + peptide ⇌ Nalpha-Acetylpeptide + CoA + H+  (cytoplasm)